AGORA2 Streptococcus agalactiae MRI Z1 205: Transport, extracellular (part 1 of 3)
Organism: Streptococcus agalactiae MRI Z1 205
473 reactions and 126 genes.

reaction | equation | compartment | EC | gene rule | PMID
Transport of D-Glucuronate (in),1-hydroxy S-ibuprofen-glucuronide | 1-hydroxy S-ibuprofen-glucuronide [extracellular space] → 1-hydroxy S-ibuprofen-glucuronide [cytosol] | several | - | 1154842.3.151_58.peg | -
beta-glucuronidase reaction product export,1-hydroxy S-ibuprofen | 1-hydroxy S-ibuprofen [cytosol] → 1-hydroxy S-ibuprofen [extracellular space] | several | - | - | -
transport of D-Glucuronate 1-OH-midazolam-glucuronide | 1-OH-midazolam-glucuronide [extracellular space] → 1-OH-midazolam-glucuronide [cytosol] | several | - | 1154842.3.151_58.peg | -
beta-glucuronidase reaction product export 1-OH-midazolam | 1-OH-midazolam [cytosol] → 1-OH-midazolam [extracellular space] | several | - | - | -
transport of D-Glucuronate 2-hydroxy-atorvastatin-acyl-glucuronide | 2-hydroxy-atorvastatin-acyl-glucuronide [extracellular space] → 2-hydroxy-atorvastatin-acyl-glucuronide [cytosol] | several | - | 1154842.3.151_58.peg | -
beta-glucuronidase reaction product export 2-hydroxy-atorvastatin-acid / ortho-hydroxy-atorvastatin acid | 2-hydroxy-atorvastatin-acid / ortho-hydroxy-atorvastatin acid [cytosol] → 2-hydroxy-atorvastatin-acid / ortho-hydroxy-atorvastatin acid [extracellular space] | several | - | - | -
transport of D-Glucuronate 2-hydroxy-atorvastatin-lactone-glucuronide | 2-hydroxy-atorvastatin-lactone-glucuronide [extracellular space] → 2-hydroxy-atorvastatin-lactone-glucuronide [cytosol] | several | - | 1154842.3.151_58.peg | -
beta-glucuronidase reaction product export 2-hydroxy-atorvastatin-lactone / ortho-hydroxy-atorvastatin lactone | 2-hydroxy-atorvastatin-lactone / ortho-hydroxy-atorvastatin lactone [cytosol] → 2-hydroxy-atorvastatin-lactone / ortho-hydroxy-atorvastatin lactone [extracellular space] | several | - | - | -
Transport of D-Glucuronate (in),2-hydroxy S-ibuprofen-glucuronide | 2-hydroxy S-ibuprofen-glucuronide [extracellular space] → 2-hydroxy S-ibuprofen-glucuronide [cytosol] | several | - | 1154842.3.151_58.peg | -
beta-glucuronidase reaction product export,2-hydroxy-S-ibuprofen | 2-hydroxy-S-ibuprofen [cytosol] → 2-hydroxy-S-ibuprofen [extracellular space] | several | - | - | -
transport of D-Glucuronate 2-Hydroxy Carbamazepine Glucuronide | 2-Hydroxy Carbamazepine Glucuronide [extracellular space] → 2-Hydroxy Carbamazepine Glucuronide [cytosol] | several | - | 1154842.3.151_58.peg | -
beta-glucuronidase reaction product export 2-Hydroxycarbamazepine | 2-Hydroxycarbamazepine [cytosol] → 2-Hydroxycarbamazepine [extracellular space] | several | - | - | -
transport of D-Glucuronate 2-Hydroxymetronidazole Glucuronide | 2-Hydroxymetronidazole Glucuronide [extracellular space] → 2-Hydroxymetronidazole Glucuronide [cytosol] | several | - | 1154842.3.151_58.peg | -
beta-glucuronidase reaction product export 2-Hydroxymetronidazole | 2-Hydroxymetronidazole [cytosol] → 2-Hydroxymetronidazole [extracellular space] | several | - | - | -
Transport of D-Glucuronate (in),3-hydroxy S-ibuprofen-glucuronide | 3-hydroxy S-ibuprofen-glucuronide [extracellular space] → 3-hydroxy S-ibuprofen-glucuronide [cytosol] | several | - | 1154842.3.151_58.peg | -
beta-glucuronidase reaction product export,3-hydroxy S-ibuprofen | 3-hydroxy S-ibuprofen [cytosol] → 3-hydroxy S-ibuprofen [extracellular space] | several | - | - | -
beta-glucuronidase reaction product export 3-methoxy-acetaminophen | 3-methoxy-acetaminophen [cytosol] → 3-methoxy-acetaminophen [extracellular space] | several | - | - | -
transport of D-Glucuronate 3-Hydroxy Carbamazepine Glucuronide | 3-Hydroxy Carbamazepine Glucuronide [extracellular space] → 3-Hydroxy Carbamazepine Glucuronide [cytosol] | several | - | 1154842.3.151_58.peg | -
beta-glucuronidase reaction product export 3-Hydroxycarbamazepine | 3-Hydroxycarbamazepine [cytosol] → 3-Hydroxycarbamazepine [extracellular space] | several | - | - | -
transport of D-Glucuronate 3-Hydroxydesloratadine Glucuronide | 3-Hydroxydesloratadine Glucuronide [extracellular space] → 3-Hydroxydesloratadine Glucuronide [cytosol] | several | - | 1154842.3.151_58.peg | -
beta-glucuronidase reaction product export 3-Hydroxydesloratadine | 3-Hydroxydesloratadine [cytosol] → 3-Hydroxydesloratadine [extracellular space] | several | - | - | -
transport of D-Glucuronate 3-Hydroxy N-Desethylamiodarone Glucuronide (3-Hydroxy_MDEA_Glc) (M15) | 3-Hydroxy N-Desethylamiodarone Glucuronide (3-Hydroxy_MDEA_Glc) (M15) [extracellular space] → 3-Hydroxy N-Desethylamiodarone Glucuronide (3-Hydroxy_MDEA_Glc) (M15) [cytosol] | several | - | 1154842.3.151_58.peg | -
beta-glucuronidase reaction product export 3-Hydroxy N-Desethylamiodarone (3-Hydroxy_MDEA) (M8) | 3-Hydroxy N-Desethylamiodarone (3-Hydroxy_MDEA) (M8) [cytosol] → 3-Hydroxy N-Desethylamiodarone (3-Hydroxy_MDEA) (M8) [extracellular space] | several | - | - | -
transport of D-Glucuronate 3-Hydroxymorphinan O-Glucuronide | 3-Hydroxymorphinan O-Glucuronide [extracellular space] → 3-Hydroxymorphinan O-Glucuronide [cytosol] | several | - | 1154842.3.151_58.peg | -
beta-glucuronidase reaction product export 3-Hydroxymorphinan | 3-Hydroxymorphinan [cytosol] → 3-Hydroxymorphinan [extracellular space] | several | - | - | -
transport of D-Glucuronate 4-Dehydroxytempol 1-O-Glucuronide | 4-Dehydroxytempol 1-O-Glucuronide [extracellular space] → 4-Dehydroxytempol 1-O-Glucuronide [cytosol] | several | - | 1154842.3.151_58.peg | -
beta-glucuronidase reaction product export 4-Dehydroxytempol | 4-Dehydroxytempol [cytosol] → 4-Dehydroxytempol [extracellular space] | several | - | - | -
transport of D-Glucuronate 4-OH-midazolam-glucuronide | 4-OH-midazolam-glucuronide [extracellular space] → 4-OH-midazolam-glucuronide [cytosol] | several | - | 1154842.3.151_58.peg | -
beta-glucuronidase reaction product export 4-OH-midazolam | 4-OH-midazolam [cytosol] → 4-OH-midazolam [extracellular space] | several | - | - | -
transport of D-Glucuronate 4-Hydroxydiclofenac Glucuronide | 4-Hydroxydiclofenac Glucuronide [extracellular space] → 4-Hydroxydiclofenac Glucuronide [cytosol] | several | - | 1154842.3.151_58.peg | -
beta-glucuronidase reaction product export 4-Hydroxydiclofenac | 4-Hydroxydiclofenac [cytosol] → 4-Hydroxydiclofenac [extracellular space] | several | - | - | -
transport of D-Glucuronate 4-Hydroxybenzyl Ketoprofen Glucuronide | 4-Hydroxybenzyl Ketoprofen Glucuronide [extracellular space] → 4-Hydroxybenzyl Ketoprofen Glucuronide [cytosol] | several | - | 1154842.3.151_58.peg | -
beta-glucuronidase reaction product export 4-Hydroxybenzyl Ketoprofen | 4-Hydroxybenzyl Ketoprofen [cytosol] → 4-Hydroxybenzyl Ketoprofen [extracellular space] | several | - | - | -
transport of D-Glucuronate 4-Hydroxy Levamisole Glucuronide | 4-Hydroxy Levamisole Glucuronide [extracellular space] → 4-Hydroxy Levamisole Glucuronide [cytosol] | several | - | 1154842.3.151_58.peg | -
beta-glucuronidase reaction product export 4-Hydroxy Levamisole (M1) | 4-Hydroxy Levamisole (M1) [cytosol] → 4-Hydroxy Levamisole (M1) [extracellular space] | several | - | - | -
transport of D-Glucuronate 4-Hydroxymethamphetamine Glucuronide | 4-Hydroxymethamphetamine Glucuronide [extracellular space] → 4-Hydroxymethamphetamine Glucuronide [cytosol] | several | - | 1154842.3.151_58.peg | -
beta-glucuronidase reaction product export 4-Hydroxymethamphetamine | 4-Hydroxymethamphetamine [cytosol] → 4-Hydroxymethamphetamine [extracellular space] | several | - | - | -
transport of D-Glucuronate 4-Hydroxypropranolol Glucuronide | 4-Hydroxypropranolol Glucuronide [extracellular space] → 4-Hydroxypropranolol Glucuronide [cytosol] | several | - | 1154842.3.151_58.peg | -
beta-glucuronidase reaction product export 4-Hydroxypropanolol | 4-Hydroxypropanolol [cytosol] → 4-Hydroxypropanolol [extracellular space] | several | - | - | -
transport of D-Glucuronate 4-Hydroxy Triazolam Glucuronide | 4-Hydroxy Triazolam Glucuronide [extracellular space] → 4-Hydroxy Triazolam Glucuronide [cytosol] | several | - | 1154842.3.151_58.peg | -
beta-glucuronidase reaction product export 4-Hydroxytriazolam | 4-Hydroxytriazolam [cytosol] → 4-Hydroxytriazolam [extracellular space] | several | - | - | -
transport of D-Glucuronate 4-Hydroxyvoriconazole Glucuronide | 4-Hydroxyvoriconazole Glucuronide [extracellular space] → 4-Hydroxyvoriconazole Glucuronide [cytosol] | several | - | 1154842.3.151_58.peg | -
beta-glucuronidase reaction product export 4-Hydroxyvoriconazole | 4-Hydroxyvoriconazole [cytosol] → 4-Hydroxyvoriconazole [extracellular space] | several | - | - | -
transport of D-Glucuronate 5-hydroxy-fluvastatin-glucuronide | 5-hydroxy-fluvastatin-glucuronide [extracellular space] → 5-hydroxy-fluvastatin-glucuronide [cytosol] | several | - | 1154842.3.151_58.peg | -
beta-glucuronidase reaction product export 5-hydroxy-fluvastatin | 5-hydroxy-fluvastatin [cytosol] → 5-hydroxy-fluvastatin [extracellular space] | several | - | - | -
transport of D-Glucuronate 5-Hydroxy-Sulfapyridine-O-Glucuronide | 5-Hydroxy-Sulfapyridine-O-Glucuronide [extracellular space] → 5-Hydroxy-Sulfapyridine-O-Glucuronide [cytosol] | several | - | 1154842.3.151_58.peg | -
beta-glucuronidase reaction product export 5-Hydroxy-Sulfapyridine | 5-Hydroxy-Sulfapyridine [cytosol] → 5-Hydroxy-Sulfapyridine [extracellular space] | several | - | - | -
transport of D-Glucuronate 6-beta-OH-gliclazide-glucuronide | 6-beta-OH-gliclazide-glucuronide [extracellular space] → 6-beta-OH-gliclazide-glucuronide [cytosol] | several | - | 1154842.3.151_58.peg | -
beta-glucuronidase reaction product export 6-beta-OH-gliclazide | 6-beta-OH-gliclazide [cytosol] → 6-beta-OH-gliclazide [extracellular space] | several | - | - | -
transport of D-Glucuronate 6-hydroxy-fluvastatin-glucuronide | 6-hydroxy-fluvastatin-glucuronide [extracellular space] → 6-hydroxy-fluvastatin-glucuronide [cytosol] | several | - | 1154842.3.151_58.peg | -
beta-glucuronidase reaction product export 6-hydroxy-fluvastatin | 6-hydroxy-fluvastatin [cytosol] → 6-hydroxy-fluvastatin [extracellular space] | several | - | - | -
Transport of D-Glucuronate (in),7-beta-OH-gliclazide-glucuronide | 7-beta-OH-gliclazide-glucuronide [extracellular space] → 7-beta-OH-gliclazide-glucuronide [cytosol] | several | - | 1154842.3.151_58.peg | -
beta-glucuronidase reaction product export,7-beta-OH-gliclazide | 7-beta-OH-gliclazide [cytosol] → 7-beta-OH-gliclazide [extracellular space] | several | - | - | -
transport of D-Glucuronate 7-hydroxy-Efavirenz Glucuronide | 7-hydroxy-Efavirenz Glucuronide [extracellular space] → 7-hydroxy-Efavirenz Glucuronide [cytosol] | several | - | 1154842.3.151_58.peg | -
beta-glucuronidase reaction product export 7-hydroxy-Efavirenz | 7-hydroxy-Efavirenz [cytosol] → 7-hydroxy-Efavirenz [extracellular space] | several | - | - | -
transport of D-Glucuronate 8 14-Dihydroxyefavirenz Glucuronide | 8,14-Dihydroxyefavirenz Glucuronide [extracellular space] → 8,14-Dihydroxyefavirenz Glucuronide [cytosol] | several | - | 1154842.3.151_58.peg | -
beta-glucuronidase reaction product export 8 14-Dihydroxyefavirenz | 8,14-Dihydroxyefavirenz [cytosol] → 8,14-Dihydroxyefavirenz [extracellular space] | several | - | - | -
transport of D-Glucuronate 8-hydroxy-Efavirenz Glucuronide | 8-hydroxy-Efavirenz Glucuronide [extracellular space] → 8-hydroxy-Efavirenz Glucuronide [cytosol] | several | - | 1154842.3.151_58.peg | -
beta-glucuronidase reaction product export 8-hydroxy-Efavirenz | 8-hydroxy-Efavirenz [cytosol] → 8-hydroxy-Efavirenz [extracellular space] | several | - | - | -
Acetaldehyde Reversible Transport | Acetaldehyde [extracellular space] ⇌ Acetaldehyde [cytosol] | several | - | - | -
N-acetylglucosamine transport via proton symport irreversible | N-acetyl-D-glucosamine [extracellular space] + H+ [extracellular space] → N-acetyl-D-glucosamine [cytosol] + H+ [cytosol] | several | - | - | -
N-Acetyl-D-glucosamine transport via PEP:Pyr PTS | N-acetyl-D-glucosamine [extracellular space] + Phosphoenolpyruvate [cytosol] → N-acetyl-D-glucosamine 6-phosphate(2-) [cytosol] + Pyruvate [cytosol] | several | 2.7.1.69 | SAG0118_RS0105540 and unknown genes | -
transport of D-Glucuronate Acetaminophen glucuronide | Acetaminophen glucuronide [extracellular space] → Acetaminophen glucuronide [cytosol] | several | - | 1154842.3.151_58.peg | -
transport of D-Glucuronate Acetaminophen Glucuronide | Acetaminophen Glucuronide [extracellular space] → Acetaminophen Glucuronide [cytosol] | several | - | 1154842.3.151_58.peg | -
beta-glucuronidase reaction product export Acetaminophen | acetaminophen/ paracetamol [cytosol] → acetaminophen/ paracetamol [extracellular space] | several | - | - | -
N-acetylneuraminic acid uptake via ABC transporter | N-acetylneuraminate [extracellular space] + ATP [cytosol] + H2O [cytosol] → N-acetylneuraminate [cytosol] + ADP [cytosol] + H+ [cytosol] + phosphate [cytosol] | several | - | - | -
R acetoin diffusion | (R)-Acetoin [extracellular space] ⇌ (R)-Acetoin [cytosol] | several | - | - | -
transport of D-Glucuronate Acetyl 4-Aminobenzoylglycine Glucuronide | Acetyl 4-Aminobenzoylglycine Glucuronide [extracellular space] → Acetyl 4-Aminobenzoylglycine Glucuronide [cytosol] | several | - | 1154842.3.151_58.peg | -
beta-glucuronidase reaction product export Acetyl 4-Aminobenzoylglycine | Acetyl 4-Aminobenzoylglycine [cytosol] → Acetyl 4-Aminobenzoylglycine [extracellular space] | several | - | - | -
acetate transporter | Acetate [extracellular space] ⇌ Acetate [cytosol] | several | - | - | -
Adenosylcobalamin transport via ABC system | Adenosylcobalamin [extracellular space] + ATP [cytosol] + H2O [cytosol] → Adenosylcobalamin [cytosol] + ADP [cytosol] + H+ [cytosol] + phosphate [cytosol] | several | - | 1154842.3.1132_58.peg | -
L-alanyl-L-aspartate transport via ABC system | L-alanyl-L-aspartate [extracellular space] + ATP [cytosol] + H2O [cytosol] → ADP [cytosol] + L-alanyl-L-aspartate [cytosol] + H+ [cytosol] + phosphate [cytosol] | several | - | SAG0118_RS0104235 or (SAG0118_RS0108155 or SAG0118_RS0104245) or (SAG0118_RS0104240 or SAG0118_RS0108150) or (SAG0118_RS0110140 or SAG0118_RS0104255) | -
L-alanyl-L-glutamine transport via ABC system | L-alanyl-L-glutamine [extracellular space] + ATP [cytosol] + H2O [cytosol] → ADP [cytosol] + L-alanyl-L-glutamine [cytosol] + H+ [cytosol] + phosphate [cytosol] | several | - | SAG0118_RS0104235 or (SAG0118_RS0108155 or SAG0118_RS0104245) or (SAG0118_RS0104240 or SAG0118_RS0108150) or (SAG0118_RS0110140 or SAG0118_RS0104255) | -
L-alanyl-L-glutamate transport via ABC system | L-alanyl-L-glutamate [extracellular space] + ATP [cytosol] + H2O [cytosol] → ADP [cytosol] + L-alanyl-L-glutamate [cytosol] + H+ [cytosol] + phosphate [cytosol] | several | - | SAG0118_RS0104235 or (SAG0118_RS0104245 or SAG0118_RS0108155) or (SAG0118_RS0104240 or SAG0118_RS0108150) or (SAG0118_RS0104255 or SAG0118_RS0110140) | -
L-alanylglycine transport via ABC system | L-alanylglycine [extracellular space] + ATP [cytosol] + H2O [cytosol] → ADP [cytosol] + L-alanylglycine [cytosol] + H+ [cytosol] + phosphate [cytosol] | several | - | SAG0118_RS0104235 or (SAG0118_RS0108155 or SAG0118_RS0104245) or (SAG0118_RS0108150 or SAG0118_RS0104240) or (SAG0118_RS0110140 or SAG0118_RS0104255) | -
L-alanyl-L-histidine transport via ABC system | L-alanyl-L-histidine [extracellular space] + ATP [cytosol] + H2O [cytosol] → ADP [cytosol] + L-alanyl-L-histidine [cytosol] + H+ [cytosol] + phosphate [cytosol] | several | - | SAG0118_RS0104235 or (SAG0118_RS0108155 or SAG0118_RS0104245) or (SAG0118_RS0108150 or SAG0118_RS0104240) or (SAG0118_RS0110140 or SAG0118_RS0104255) | -
L-alanyl-L-leucine transport via ABC system | L-alanyl-L-leucine [extracellular space] + ATP [cytosol] + H2O [cytosol] → ADP [cytosol] + L-alanyl-L-leucine [cytosol] + H+ [cytosol] + phosphate [cytosol] | several | - | SAG0118_RS0104235 or (SAG0118_RS0108155 or SAG0118_RS0104245) or (SAG0118_RS0108150 or SAG0118_RS0104240) or (SAG0118_RS0104255 or SAG0118_RS0110140) | -
L-alanyl-L-threonine transport via ABC system | L-alanyl-L-threonine [extracellular space] + ATP [cytosol] + H2O [cytosol] → ADP [cytosol] + L-alanyl-L-threonine [cytosol] + H+ [cytosol] + phosphate [cytosol] | several | - | SAG0118_RS0104235 or (SAG0118_RS0108155 or SAG0118_RS0104245) or (SAG0118_RS0108150 or SAG0118_RS0104240) or (SAG0118_RS0110140 or SAG0118_RS0104255) | -
L-Alanine Reversible Transport via Proton Symport | L-alanine [extracellular space] + H+ [extracellular space] ⇌ L-alanine [cytosol] + H+ [cytosol] | several | - | - | -
transport of D-Glucuronate 4-Hydroxyalprazolam Glucuronide | 4-Hydroxyalprazolam Glucuronide [extracellular space] → 4-Hydroxyalprazolam Glucuronide [cytosol] | several | - | 1154842.3.151_58.peg | -
beta-glucuronidase reaction product export 4-Hydroxyalprazolam | 4-Hydroxyalprazolam [cytosol] → 4-Hydroxyalprazolam [extracellular space] | several | - | - | -
transport of D-Glucuronate Alpha-Hydroxyalprazolam Glucuronide | Alpha-Hydroxyalprazolam Glucuronide [extracellular space] → Alpha-Hydroxyalprazolam Glucuronide [cytosol] | several | - | 1154842.3.151_58.peg | -
beta-glucuronidase reaction product export Alpha-Hydroxyalprazolam | Alpha-Hydroxyalprazolam [cytosol] → Alpha-Hydroxyalprazolam [extracellular space] | several | - | - | -
transport of D-Glucuronate Desmethylalfentanil Glucuronide (AM14 Glucuronide) | Desmethylalfentanil Glucuronide (AM14 Glucuronide) [extracellular space] → Desmethylalfentanil Glucuronide (AM14 Glucuronide) [cytosol] | several | - | 1154842.3.151_58.peg | -
beta-glucuronidase reaction product export Desmethylalfentanil (AM14) | Desmethylalfentanil (AM14) [cytosol] → Desmethylalfentanil (AM14) [extracellular space] | several | - | - | -
beta-glucuronidase reaction product export AM1c (cyclosporine) | AM1c (cyclosporine) [cytosol] → AM1c (cyclosporine) [extracellular space] | several | - | - | -
transport of D-Glucuronate AM1c-glucuronide (cyclosporine) | AM1c-glucuronide (cyclosporine) [extracellular space] → AM1c-glucuronide (cyclosporine) [cytosol] | several | - | 1154842.3.151_58.peg | -
transport of D-Glucuronate N-(4-Hydroxyphenyl)Propanamide Glucuronide (AM5 Glucuronide) | N-(4-Hydroxyphenyl)Propanamide Glucuronide (AM5 Glucuronide) [extracellular space] → N-(4-Hydroxyphenyl)Propanamide Glucuronide (AM5 Glucuronide) [cytosol] | several | - | 1154842.3.151_58.peg | -
beta-glucuronidase reaction product export N-(4-Hydroxyphenyl)Propanamide (AM5) | N-(4-Hydroxyphenyl)Propanamide (AM5) [cytosol] → N-(4-Hydroxyphenyl)Propanamide (AM5) [extracellular space] | several | - | - | -
transport of D-Glucuronate Desmethylnoralfentanil Glucuronide (AM6 Glucuronide) | Desmethylnoralfentanil Glucuronide (AM6 Glucuronide) [extracellular space] → Desmethylnoralfentanil Glucuronide (AM6 Glucuronide) [cytosol] | several | - | 1154842.3.151_58.peg | -
beta-glucuronidase reaction product export Desmethylnoralfentanil (AM6) | Desmethylnoralfentanil (AM6) [cytosol] → Desmethylnoralfentanil (AM6) [extracellular space] | several | - | - | -
transport of D-Glucuronate Carboxylamiodarone Glucuronide (M19) | Carboxylamiodarone Glucuronide (M19) [extracellular space] → Carboxylamiodarone Glucuronide (M19) [cytosol] | several | - | 1154842.3.151_58.peg | -
beta-glucuronidase reaction product export Carboxylamiodarone (M12) | Carboxylamiodarone (M12) [cytosol] → Carboxylamiodarone (M12) [extracellular space] | several | - | - | -
transport of D-Glucuronate Amiodarone Glucuronide (M16) | Amiodarone Glucuronide (M16) [extracellular space] → Amiodarone Glucuronide (M16) [cytosol] | several | - | 1154842.3.151_58.peg | -
beta-glucuronidase reaction product export Amiodarone | Amiodarone [cytosol] → Amiodarone [extracellular space] | several | - | - | -
transport of D-Glucuronate Amantadine M6 Glucuronide | Amantadine M6 Glucuronide [extracellular space] → Amantadine M6 Glucuronide [cytosol] | several | - | 1154842.3.151_58.peg | -
beta-glucuronidase reaction product export Oxidation Product Of M3 M6 | Oxidation Product Of M3 M6 [cytosol] → Oxidation Product Of M3 M6 [extracellular space] | several | - | - | -
transport of D-Glucuronate 4-Aminobenzoylglycine Glucuronide | 4-Aminobenzoylglycine Glucuronide [extracellular space] → 4-Aminobenzoylglycine Glucuronide [cytosol] | several | - | 1154842.3.151_58.peg | -
beta-glucuronidase reaction product export 4-Aminobenzoylglycine | 4-Aminobenzoylglycine [cytosol] → 4-Aminobenzoylglycine [extracellular space] | several | - | - | -
arbutin transport via PEP:Pyr PTS | Arbutin [extracellular space] + Phosphoenolpyruvate [cytosol] → Arbutin 6-phosphate [cytosol] + Pyruvate [cytosol] | several | - | SAG0118_RS0105540 and (SAG0118_RS0105695 or SAG0118_RS0110490) and (SAG0118_RS0110490 or SAG0118_RS0105695) and unknown gene and (SAG0118_RS0110490 or SAG0118_RS0105695) | -
L-arabinose transport via ABC system | L-arabinose [extracellular space] + ATP [cytosol] + H2O [cytosol] → ADP [cytosol] + L-arabinose [cytosol] + H+ [cytosol] + phosphate [cytosol] | several | 3.6.3.17 | SAG0118_RS0106770 | -
L-arginine transport via ABC system | L-arginine [extracellular space] + ATP [cytosol] + H2O [cytosol] → ADP [cytosol] + L-arginine [cytosol] + H+ [cytosol] + phosphate [cytosol] | several | 3.6.3.21 | 1154842.3.833_30.peg | -
Y+Lat2 Utilized Transport | L-arginine [extracellular space] + Ornithine [cytosol] ⇌ L-arginine [cytosol] + Ornithine [extracellular space] | several | - | 1154842.3.650.peg or 1154842.3.713.peg | -
L arginine transport in via proton symport | L-arginine [extracellular space] + H+ [extracellular space] → L-arginine [cytosol] + H+ [cytosol] | several | - | - | -
arsenobetaine transport in via ABC system | Arsenobetaine [extracellular space] + ATP [cytosol] + H2O [cytosol] → ADP [cytosol] + Arsenobetaine [cytosol] + H+ [cytosol] + phosphate [cytosol] | several | - | SAG0118_RS0102465 and SAG0118_RS0102465 and SAG0118_RS0102460 | -
arsenobetaine transport in via proton symport | Arsenobetaine [extracellular space] + H+ [extracellular space] ⇌ Arsenobetaine [cytosol] + H+ [cytosol] | several | - | SAG0118_RS0109420 | -
L-asparagine reversible transport via proton symport | L-asparagine [extracellular space] + H+ [extracellular space] ⇌ L-asparagine [cytosol] + H+ [cytosol] | several | - | - | -
L-aspartate reversible transport via proton symport | L-aspartate [extracellular space] + H+ [extracellular space] ⇌ L-aspartate [cytosol] + H+ [cytosol] | several | - | - | -
beta-glucuronidase reaction product export atorvastatin-acid | atorvastatin-acid [cytosol] → atorvastatin-acid [extracellular space] | several | - | - | -
transport of D-Glucuronate atorvastatin-acyl-glucuronide / G2 | atorvastatin-acyl-glucuronide / G2 [extracellular space] → atorvastatin-acyl-glucuronide / G2 [cytosol] | several | - | 1154842.3.151_58.peg | -
transport of D-Glucuronate atorvastatin-ether-glucuronide -G1 | atorvastatin-ether-glucuronide -G1 [extracellular space] → atorvastatin-ether-glucuronide -G1 [cytosol] | several | - | 1154842.3.151_58.peg | -
transport of D-Glucuronate atorvastatin-lactone-ether-glucuronide / G3 | atorvastatin-lactone-ether-glucuronide / G3 [extracellular space] → atorvastatin-lactone-ether-glucuronide / G3 [cytosol] | several | - | 1154842.3.151_58.peg | -
beta-glucuronidase reaction product export atorvastatin-lactone | atorvastatin-lactone [cytosol] → atorvastatin-lactone [extracellular space] | several | - | - | -
transport of D-Glucuronate Bis-(P-Hydroxy-Phenyl)-Pyridyl-2-Methane Glucuronide | Bis-(P-Hydroxy-Phenyl)-Pyridyl-2-Methane Glucuronide [extracellular space] → Bis-(P-Hydroxy-Phenyl)-Pyridyl-2-Methane Glucuronide [cytosol] | several | - | 1154842.3.151_58.peg | -
beta-glucuronidase reaction product export (Bis-(P-Hydroxyphenyl)-Pyridyl-2-Methane | (Bis-(P-Hydroxyphenyl)-Pyridyl-2-Methane [cytosol] → (Bis-(P-Hydroxyphenyl)-Pyridyl-2-Methane [extracellular space] | several | - | - | -
beta-glucuronidase reaction product export BILR 355 | BILR 355 [cytosol] → BILR 355 [extracellular space] | several | - | - | -
transport of D-Glucuronate BILR M10 | BILR M10 [extracellular space] → BILR M10 [cytosol] | several | - | 1154842.3.151_58.peg | -
transport of D-Glucuronate BILR M12 | BILR M12 [extracellular space] → BILR M12 [cytosol] | several | - | 1154842.3.151_58.peg | -
beta-glucuronidase reaction product export BILR M14 | BILR M14 [cytosol] → BILR M14 [extracellular space] | several | - | - | -
transport of D-Glucuronate BILR M15 | BILR M15 [extracellular space] → BILR M15 [cytosol] | several | - | 1154842.3.151_58.peg | -
transport of D-Glucuronate BILR M16 | BILR M16 [extracellular space] → BILR M16 [cytosol] | several | - | 1154842.3.151_58.peg | -
beta-glucuronidase reaction product export BILR M7 | BILR M7 [cytosol] → BILR M7 [extracellular space] | several | - | - | -
transport of D-Glucuronate Bosentan Glucuronide | Bosentan Glucuronide [extracellular space] → Bosentan Glucuronide [cytosol] | several | - | 1154842.3.151_58.peg | -
beta-glucuronidase reaction product export Bosentan | Bosentan [cytosol] → Bosentan [extracellular space] | several | - | - | -
Biotin transport via ABC system | ATP [cytosol] + Biotin [extracellular space] + H2O [cytosol] → ADP [cytosol] + Biotin [cytosol] + H+ [cytosol] + phosphate [cytosol] | several | - | 1154842.3.330_16.peg | -
transport of D-Glucuronate Benzoic acid glucuronide | Benzoic Acid Glucuronide [extracellular space] → Benzoic Acid Glucuronide [cytosol] | several | - | 1154842.3.151_58.peg | -
beta-glucuronidase reaction product export Benzoate | benzoate [cytosol] → benzoate [extracellular space] | several | - | - | -
Transport of D-Glucuronate (in),S-carboxy ibuprofen glucuronide | S-carboxy ibuprofen glucuronide [extracellular space] → S-carboxy ibuprofen glucuronide [cytosol] | several | - | 1154842.3.151_58.peg | -
beta-glucuronidase reaction product export,S-carboxy ibuprofen | S-carboxy ibuprofen [cytosol] → S-carboxy ibuprofen [extracellular space] | several | - | - | -
Calcium transport via proton antiport, irreversible | calcium(2+) [extracellular space] + H+ [cytosol] → calcium(2+) [cytosol] + H+ [extracellular space] | several | - | - | -
transport of D-Glucuronate Carbamazepine Glucuronide | Carbamazepine Glucuronide [extracellular space] → Carbamazepine Glucuronide [cytosol] | several | - | 1154842.3.151_58.peg | -
beta-glucuronidase reaction product export Carbamazepine | Carbamazepine [cytosol] → Carbamazepine [extracellular space] | several | - | - | -
transport of D-Glucuronate CD6168 Glucuronide | CD6168 Glucuronide [extracellular space] → CD6168 Glucuronide [cytosol] | several | - | 1154842.3.151_58.peg | -
beta-glucuronidase reaction product export CD6168 | CD6168 [cytosol] → CD6168 [extracellular space] | several | - | - | -
cellobiose transport via PEPPyr PTS | cellobiose [extracellular space] + Phosphoenolpyruvate [cytosol] → 6-Phospho-beta-D-glucosyl-(1,4)-D-glucose [cytosol] + Pyruvate [cytosol] | several | - | (SAG0118_RS0110720 and SAG0118_RS0110710) or SAG0118_RS0110715 | -
L-cysteinylglycine transport via ABC system | ATP [cytosol] + L-cysteinylglycine [extracellular space] + H2O [cytosol] → ADP [cytosol] + L-cysteinylglycine [cytosol] + H+ [cytosol] + phosphate [cytosol] | several | - | SAG0118_RS0104235 or (SAG0118_RS0108155 or SAG0118_RS0104245) or (SAG0118_RS0108150 or SAG0118_RS0104240) or (SAG0118_RS0110140 or SAG0118_RS0104255) | -
transport of D-Glucuronate Chloramphenicol 3-Glucuronide | Chloramphenicol 3-Glucuronide [extracellular space] → Chloramphenicol 3-Glucuronide [cytosol] | several | - | 1154842.3.151_58.peg | -
choline transport via ABC system | ATP [cytosol] + Choline [extracellular space] + H2O [cytosol] → ADP [cytosol] + Choline [cytosol] + H+ [cytosol] + phosphate [cytosol] | several | - | SAG0118_RS0104215 and SAG0118_RS0104210 and SAG0118_RS0104205 and SAG0118_RS0104220 | -
Choline ABC transport | ATP [cytosol] + Choline sulfate [extracellular space] + H2O [cytosol] → ADP [cytosol] + Choline sulfate [cytosol] + H+ [cytosol] + phosphate [cytosol] | several | - | SAG0118_RS0104215 and SAG0118_RS0104210 and SAG0118_RS0104205 and SAG0118_RS0104220 | -
transport of D-Glucuronate Carboxycelecoxib Glucuronide | Carboxycelecoxib Glucuronide [extracellular space] → Carboxycelecoxib Glucuronide [cytosol] | several | - | 1154842.3.151_58.peg | -
beta-glucuronidase reaction product export Carboxycelecoxib | Carboxycelecoxib [cytosol] → Carboxycelecoxib [extracellular space] | several | - | - | -
transport of D-Glucuronate Celecoxib Glucuronide | Celecoxib Glucuronide [extracellular space] → Celecoxib Glucuronide [cytosol] | several | - | 1154842.3.151_58.peg | -
beta-glucuronidase reaction product export Celecoxib | Celecoxib [cytosol] → Celecoxib [extracellular space] | several | - | - | -
beta-glucuronidase reaction product export Clopidogrel Carboxylic Acid | Clopidogrel Carboxylic Acid [cytosol] → Clopidogrel Carboxylic Acid [extracellular space] | several | - | - | -
transport of D-Glucuronate Clopidogrel Acyl-Beta-D-Glucuronide | Clopidogrel Acyl-Beta-D-Glucuronide [extracellular space] → Clopidogrel Acyl-Beta-D-Glucuronide [cytosol] | several | - | 1154842.3.151_58.peg | -
CO2 Transporter via Diffusion | CO2 [extracellular space] ⇌ CO2 [cytosol] | several | - | - | -
cobalt transport in/out via permease (no H+) | Co2+ [cytosol] ⇌ Co2+ [extracellular space] | several | - | SAG0118_RS0105275 or SAG0118_RS0101630 or SAG0118_RS0102980 | -
L-carnitine transport via ABC system | ATP [cytosol] + L-Carnitine [extracellular space] + H2O [cytosol] → ADP [cytosol] + L-Carnitine [cytosol] + H+ [cytosol] + phosphate [cytosol] | several | - | SAG0118_RS0104215 and SAG0118_RS0104210 and SAG0118_RS0104220 and SAG0118_RS0104205 | -
beta-glucuronidase reaction product export cerivastatin-M1 | cerivastatin-M1 [cytosol] → cerivastatin-M1 [extracellular space] | several | - | - | -
beta-glucuronidase reaction product export cerivastatin-M23 | cerivastatin-M23 [cytosol] → cerivastatin-M23 [extracellular space] | several | - | - | -
Crotono-betaine ABC transport | ATP [cytosol] + crotonobetaine [extracellular space] + H2O [cytosol] → ADP [cytosol] + crotonobetaine [cytosol] + H+ [cytosol] + phosphate [cytosol] | several | - | SAG0118_RS0102460 and SAG0118_RS0102465 and SAG0118_RS0102465 | -
transport of D-Glucuronate cerivastatin-M1-glucuronide | cerivastatin-M1-glucuronide [extracellular space] → cerivastatin-M1-glucuronide [cytosol] | several | - | 1154842.3.151_58.peg | -
transport of D-Glucuronate cerivastatin-M23-glucuronide | cerivastatin-M23-glucuronide [extracellular space] → cerivastatin-M23-glucuronide [cytosol] | several | - | 1154842.3.151_58.peg | -
L-cysteine transport via ABC system | ATP [cytosol] + L-cysteine [extracellular space] + H2O [cytosol] → ADP [cytosol] + L-cysteine [cytosol] + H+ [cytosol] + phosphate [cytosol] | several | 3.6.3.21 | 1154842.3.1701_19.peg or 1154842.3.2052_19.peg or 1154842.3.2053_20.peg | -
transport of D-Glucuronate Deaminated Amiodarone Glucuronide (M14) | Deaminated Amiodarone Glucuronide (M14) [extracellular space] → Deaminated Amiodarone Glucuronide (M14) [cytosol] | several | - | 1154842.3.151_58.peg | -
beta-glucuronidase reaction product export Deaminated Amiodarone (M5) | Deaminated Amiodarone (M5) [cytosol] → Deaminated Amiodarone (M5) [extracellular space] | several | - | - | -
diacetyl transport out via proton antiport | Diacetyl [cytosol] + H+ [extracellular space] → Diacetyl [extracellular space] + H+ [cytosol] | several | - | - | -
M-diaminopimelic acid ABC transport | meso-2,6-Diaminoheptanedioate [extracellular space] + ATP [cytosol] + H2O [cytosol] → meso-2,6-Diaminoheptanedioate [cytosol] + ADP [cytosol] + H+ [cytosol] + phosphate [cytosol] | several | - | - | -
transport of D-Glucuronate Diclofenac Acyl Glucuronide | Diclofenac Acyl Glucuronide [extracellular space] → Diclofenac Acyl Glucuronide [cytosol] | several | - | 1154842.3.151_58.peg | -